One subsystem of AGORA2 Escherichia coli 2864350, a genome-scale metabolic model of Escherichia coli 2864350, version 2.01: 32 reactions and 37 genes.

1. acyl-CoA dehydrogenase (Isobutiryl-CoA), EC 1.3.8.1
   2 isobutyryl-CoA(4-) + O2 → 2 2-Methylprop-2-enoyl-CoA + 2 Water  (cytosol)
   Genes: EC2864350_RS03470
   MetaNetX MNXR428

2. (2S)-alpha-Leucine 2,3-aminomutase
   L-leucine ⇌ (3R)-beta-Leucine  (cytosol)
   Genes: EC2864350_RS14175

3. dihydroxy-acid dehydratase (2,3-dihydroxy-3-methylbutanoate), EC 4.2.1.9
   (R)-2,3-Dihydroxy-3-methylbutanoate → 3-methyl-2-oxobutanoate + Water  (cytosol)
   Genes: 1116025.3.4378.peg
   MetaNetX MNXR68691

4. 3-methyl-2-oxobutanoate synthase, EC 2.3.3.13, 4.1.3.12
   3-Carboxy-3-hydroxy-4-methylpentanoate + Coenzyme A + proton ⇌ 3-methyl-2-oxobutanoate + Acetyl-CoA + Water  (cytosol)
   Genes: 1116025.3.520.peg
   MetaNetX MNXR3135

5. Valine Transaminase, EC 2.6.1.42, 2.6.1.6
   2-Oxoglutarate + L-valine ⇌ 3-methyl-2-oxobutanoate + L-glutamate  (cytosol)
   Genes: 1116025.3.4377_18.peg
   KEGG R01214; MetaNetX MNXR96230

6. Valine-pyruvate aminotransferase, reversible, EC 2.6.1.66
   Pyruvate + L-valine ⇌ 3-methyl-2-oxobutanoate + L-alanine  (cytosol)
   Genes: 1116025.3.4178.peg
   MetaNetX MNXR5342

7. Isoleucine Transaminase, EC 2.6.1.42
   2-Oxoglutarate + L-isoleucine ⇌ 3-methyl-2-oxopentanoate + L-glutamate  (cytosol)
   Genes: 1116025.3.4377_18.peg
   Rhea 24804; KEGG R02199; MetaNetX MNXR96228

8. 2-oxoisovalerate dehydrogenase (acylating; 3-methyl-2-oxopentanoate), EC 1.2.1.25
   3-methyl-2-oxopentanoate + Coenzyme A + Nicotinamide adenine dinucleotide → 2-methylbutanoyl-CoA(4-) + Carbon dioxide + Nicotinamide adenine dinucleotide - reduced  (cytosol)
   MetaNetX MNXR79602

9. (S)-2-methylbutanoyl-CoA:oxygen 2,3-oxidoreductase, EC 1.3.8.1
   2 2-methylbutanoyl-CoA(4-) + O2 → 2 2-methylcrotonoyl-CoA(4-) + 2 Water  (cytosol)
   Genes: EC2864350_RS03470
   MetaNetX MNXR79601

10. Leucine Transaminase, EC 2.6.1.42, 2.6.1.6, 2.6.1.67
   2-Oxoglutarate + L-leucine ⇌ 4-methyl-2-oxopentanoate + L-glutamate  (cytosol)
   Genes: 1116025.3.4377_18.peg
   Rhea 18324; KEGG R01090; MetaNetX MNXR96229

11. 2-oxoisovalerate dehydrogenase (acylating; 4-methyl-2-oxopentaoate), EC 1.2.1.25
   4-methyl-2-oxopentanoate + Coenzyme A + Nicotinamide adenine dinucleotide ⇌ Carbon dioxide + Isovaleryl-CoA + Nicotinamide adenine dinucleotide - reduced  (cytosol)
   MetaNetX MNXR3955

12. 3 hydroxyisobutyrate dehydrogenase, EC 1.1.1.31
   3-hydroxy-2-methylpropanoate + Nicotinamide adenine dinucleotide → 2-methyl-3-oxopropanoate + proton + Nicotinamide adenine dinucleotide - reduced  (cytosol)
   Genes: EC2864350_RS14535 or EC2864350_RS22625
   MetaNetX MNXR2960

13. (2R,3S)-3-methylmalate:NAD+ oxidoreductase
   D-erythro-3-Methylmalate + Nicotinamide adenine dinucleotide → 2-Oxobutanoate + Carbon dioxide + Nicotinamide adenine dinucleotide - reduced  (cytosol)
   Genes: 1116025.3.519.peg

14. (S)-2-Aceto-2-hydroxybutanoate pyruvate-lyase (carboxylating), EC 2.2.1.6
   2-Oxobutanoate + Hydroxy ethyl Thiamin diphosphate ⇌ (S)-2-Aceto-2-hydroxybutanoate + Thiamine diphosphate  (cytosol)
   Genes: 1116025.3.4281_7.peg or 1116025.3.4282_6.peg or 1116025.3.4375_6.peg or 1116025.3.4376_7.peg or 1116025.3.525_6.peg or 1116025.3.526_7.peg
   MetaNetX MNXR79679

15. (S)-2-Aceto-2-hydroxybutanoate isomerase, EC 1.1.1.86, 5.4.99.3
   (S)-2-Aceto-2-hydroxybutanoate ⇌ (R)-3-Hydroxy-3-methyl-2-oxopentanoate  (cytosol)
   Genes: (EC2864350_RS22265 or WP_001296985.1) or (EC2864350_RS22265 or WP_001296985.1)
   MetaNetX MNXR76597

16. (R)-2,3-Dihydroxy-3-methylpentanoate:NADP+ oxidoreductase, EC 1.1.1.86
   (R)-2,3-Dihydroxy-3-methylpentanoate + Nicotinamide adenine dinucleotide phosphate ⇌ (R)-3-Hydroxy-3-methyl-2-oxopentanoate + proton + Nicotinamide adenine dinucleotide phosphate - reduced  (cytosol)
   Genes: (WP_001296985.1 or EC2864350_RS22265) or (EC2864350_RS22265 or WP_001296985.1)
   MetaNetX MNXR83171

17. ketol-acid reductoisomerase (2-Acetolactate), EC 1.1.1.86
   (S)-2-Aceto-2-hydroxybutanoate + proton + Nicotinamide adenine dinucleotide phosphate - reduced ⇌ (R)-2,3-Dihydroxy-3-methylpentanoate + Nicotinamide adenine dinucleotide phosphate  (cytosol)
   Genes: 1116025.3.4381.peg

18. Dihydroxy-acid dehydratase (2,3-dihydroxy-3-methylpentanoate), EC 4.2.1.9
   (R)-2,3-Dihydroxy-3-methylpentanoate → 3-methyl-2-oxopentanoate + Water  (cytosol)
   Genes: 1116025.3.4378.peg
   MetaNetX MNXR79704

19. pyruvatethiamin diphosphate acetaldehydetransferase, EC 2.2.1.6
   proton + Pyruvate + Thiamine diphosphate → Carbon dioxide + Hydroxy ethyl Thiamin diphosphate  (cytosol)
   Genes: ((EC2864350_RS02695 or EC2864350_RS22235 or EC2864350_RS21725) and (EC2864350_RS02700 or EC2864350_RS22240 or EC2864350_RS21720 or WP_001252744.1)) or (WP_001402017.1 or EC2864350_RS02880) or WP_000168480.1
   MetaNetX MNXR73600

20. 2-Acetolactate pyruvate-lyase (carboxylating), EC 2.2.1.6
   (S)-2-Acetolactate + Thiamine diphosphate ⇌ Hydroxy ethyl Thiamin diphosphate + Pyruvate  (cytosol)
   Genes: 1116025.3.4281_7.peg or 1116025.3.4282_6.peg or 1116025.3.4375_6.peg or 1116025.3.4376_7.peg or 1116025.3.525_6.peg or 1116025.3.526_7.peg
   MetaNetX MNXR70454

21. acetolactate synthase, EC 2.2.1.6
   proton + 2 Pyruvate → (S)-2-Acetolactate + Carbon dioxide  (cytosol)
   Genes: WP_000168480.1
   MetaNetX MNXR68259

22. (S)-2-Acetolactate isomerase, EC 5.4.99.3, 1.1.1.86
   (S)-2-Acetolactate ⇌ 2-Oxo-3-hydroxyisovalerate  (cytosol)
   Genes: 1116025.3.4381.peg
   MetaNetX MNXR74397

23. ketol-acid reductoisomerase (2,3-dihydroxy-3-methylbutanoate), EC 1.1.1.86
   (R)-2,3-Dihydroxy-3-methylbutanoate + Nicotinamide adenine dinucleotide phosphate ⇌ 2-Oxo-3-hydroxyisovalerate + proton + Nicotinamide adenine dinucleotide phosphate - reduced  (cytosol)
   Genes: 1116025.3.4381.peg
   MetaNetX MNXR74267

24. ketol-acid reductoisomerase (2,3-dihydroxy-3-methylbutanoate), EC 1.1.1.86
   (R)-2,3-Dihydroxy-3-methylbutanoate + Nicotinamide adenine dinucleotide phosphate ⇌ (S)-2-Acetolactate + proton + Nicotinamide adenine dinucleotide phosphate - reduced  (cytosol)
   Genes: 1116025.3.4381.peg
   MetaNetX MNXR69294

25. Lipoamide synthase, EC 1.2.4.1
   S-Acetyldihydrolipoamide + Thiamine diphosphate → Hydroxy ethyl Thiamin diphosphate + lipoamide  (cytosol)
   Genes: WP_001402017.1 or EC2864350_RS02880
   MetaNetX MNXR79609

26. 3-isopropylmalate dehydrogenase (EC 1.1.1.85)
   3-Carboxy-2-hydroxy-4-methylpentanoate + Nicotinamide adenine dinucleotide ⇌ 3-Carboxy-4-methyl-2-oxopentanoate + proton + Nicotinamide adenine dinucleotide - reduced  (cytosol)
   Genes: 1116025.3.519.peg
   MetaNetX MNXR3132

27. 2-Oxo-4-methyl-3-carboxypentanoate decarboxylation, EC 1.1.1.85
   3-Carboxy-4-methyl-2-oxopentanoate + proton → 4-methyl-2-oxopentanoate + Carbon dioxide  (cytosol)
   MetaNetX MNXR3962

28. 3-isopropylmalate dehydratase, EC 4.2.1.33
   3-Carboxy-2-hydroxy-4-methylpentanoate ⇌ 2-Isopropylmaleate + Water  (cytosol)
   Genes: 1116025.3.517_16.peg or 1116025.3.518_15.peg
   MetaNetX MNXR3134

29. 2-isopropylmalate hydratase, EC 4.2.1.33
   2-Isopropylmaleate + Water ⇌ 3-Carboxy-3-hydroxy-4-methylpentanoate  (cytosol)
   Genes: 1116025.3.517_16.peg or 1116025.3.518_15.peg
   MetaNetX MNXR3133

30. 2-Methylacetyl-CoA thiolase, EC 2.3.1.16
   2-methylacetoacetyl-CoA(4-) + Coenzyme A → Acetyl-CoA + Propanoyl-CoA  (cytosol)
   Genes: EC2864350_RS14540 or EC2864350_RS22620 or WP_000531953.1 or EC2864350_RS13980 or WP_000438743.1
   MetaNetX MNXR342

31. Methylmalonyl Coenzyme A Decarboxylase, EC 4.1.1.9
   proton + (S)-methylmalonyl-CoA(5-) → Carbon dioxide + Propanoyl-CoA  (cytosol)
   Genes: EC2864350_RS17550 or WP_000122080.1
   MetaNetX MNXR74464

32. (2R,3S)-2-methylmalyl-CoA hydro-lyase (2-methylfumaryl-CoA-forming)
   L-erythro-3-Methylmalyl-CoA ⇌ Water + proton + Mesaconyl-CoA  (cytosol)
   Genes: EC2864350_RS14535 or EC2864350_RS22625

Subsystem: Valine, leucine, and isoleucine metabolism